Glycolysis / Gluconeogenesis in Ramlibacter tataouinensis TTB310
Subsystem of EMBL GEMs Ramlibacter tataouinensis TTB310, a genome-scale metabolic model of Ramlibacter tataouinensis TTB310. It holds 18 reactions and 23 genes.
The model file names no subsystems; reactions are grouped by the subsystem or pathway that their identifiers have in BiGG, VMH, KEGG or MetaCyc, so a group may be only a fragment of its pathway.

- Ethanol + Nicotinamide adenine dinucleotide phosphate <-> Acetaldehyde + H+ + Nicotinamide adenine dinucleotide phosphate - reduced in the cytosol. Alcohol dehydrogenase (ethanol, NADP) (EC 1.1.1.1, 1.1.1.184, 1.1.1.2), encoded by WP_013899548.1 or WP_013899735.1.
- D-Glycerate 2-phosphate <-> H2O + Phosphoenolpyruvate in the cytosol. Enolase (EC 4.2.1.11), encoded by WP_013901913.1.
- ADP + H+ + Phosphoenolpyruvate -> ATP + Pyruvate in the cytosol. Pyruvate kinase (EC 2.7.1.40), encoded by WP_013902184.1 or WP_013903028.1.
- Coenzyme A + Nicotinamide adenine dinucleotide + Pyruvate -> Acetyl-CoA + CO2 + Nicotinamide adenine dinucleotide - reduced in the cytosol. Pyruvate dehydrogenase (EC 2.3.1.12), encoded by (WP_013901190.1 and WP_013901191.1 and WP_013901193.1) or (WP_013901190.1 and WP_013901191.1 and WP_013901204.1).
- ATP + H2O + Pyruvate -> AMP + 2 H+ + Phosphoenolpyruvate + Phosphate in the cytosol. Phosphoenolpyruvate synthase (EC 2.7.9.2), encoded by WP_013901747.1.
- D-Fructose 1,6-bisphosphate <-> Dihydroxyacetone phosphate + Glyceraldehyde 3-phosphate in the cytosol. Fructose-bisphosphate aldolase (EC 4.1.2.13), encoded by WP_013903026.1.
- Dihydroxyacetone phosphate <-> Glyceraldehyde 3-phosphate in the cytosol. Triose-phosphate isomerase (EC 5.3.1.1), encoded by WP_041675579.1.
- Glyceraldehyde 3-phosphate + Nicotinamide adenine dinucleotide + Phosphate <-> 3-Phospho-D-glyceroyl phosphate + H+ + Nicotinamide adenine dinucleotide - reduced in the cytosol. Glyceraldehyde-3-phosphate dehydrogenase (EC 1.2.1.59), encoded by WP_013903119.1.
- 3-Phospho-D-glycerate + ATP <-> 3-Phospho-D-glyceroyl phosphate + ADP in the cytosol. Phosphoglycerate kinase (EC 2.7.2.3), encoded by WP_013903029.1.
- D-Fructose 1,6-bisphosphate + H2O -> D-Fructose 6-phosphate + Phosphate in the cytosol. Fructose-bisphosphatase (EC 3.1.3.11), encoded by WP_013900356.1.
- Beta D glucose 6 phosphate <-> D-Fructose 6-phosphate in the cytosol. Glucose 6 phosphate isomerase (EC 5.3.1.9), encoded by WP_041676577.1.
- D-Glucose 6-phosphate <-> D-Fructose 6-phosphate in the cytosol. Glucose-6-phosphate isomerase (EC 5.3.1.9), encoded by WP_041676577.1.
- ATP + D-Glucose -> ADP + D-Glucose 6-phosphate + H+ in the cytosol. Hexokinase (D-glucose:ATP) (EC 2.7.1.2), encoded by WP_013900048.1 or WP_049871356.1.
- GTP + Oxaloacetate -> CO2 + GDP + Phosphoenolpyruvate in the cytosol. PEPCK re (EC 4.1.1.32), encoded by WP_013899423.1.
- D-Glycerate 2-phosphate <-> 3-Phospho-D-glycerate in the cytosol. Phosphoglycerate mutase (EC 5.4.2.12), encoded by WP_013900032.1 or WP_013902418.1 or WP_041675117.1.
- Glycogen + Phosphate -> D-Glucose 1-phosphate in the cytosol. Glycogen phosphorylase, no gene assigned.
- ATP + D-Glucose 1-phosphate + H+ -> ADPglucose + Diphosphate in the cytosol. Glucose-1-phosphate adenylyltransferase (EC 2.7.7.27), encoded by WP_041675669.1.
- ADPglucose -> ADP + Glycogen + H+ in the cytosol. Glycogen synthase (ADPGlc) (EC 2.4.1.21), no gene assigned.

Genes: WP_013899548.1, WP_013899735.1, WP_013901913.1, WP_013903026.1, WP_013900356.1, WP_041676577.1, WP_013903119.1, WP_041675669.1, WP_013900048.1, WP_049871356.1, WP_013901190.1, WP_013901191.1, WP_013901193.1, WP_013901204.1, WP_013899423.1, WP_013903029.1, WP_013900032.1, WP_013902418.1, WP_041675117.1, WP_013901747.1, WP_013902184.1, WP_013903028.1, WP_041675579.1